Naphthalene degradation in Companilactobacillus versmoldensis DSM 14857 = KCTC 3814
Subsystem of Lactobacillus versmoldensis DSM 14857 = KCTC 3814 (Tjmoutinho/Lactobacillus), a genome-scale metabolic model of Companilactobacillus versmoldensis DSM 14857 = KCTC 3814. It holds 7 reactions and 6 genes.
The model file names no subsystems; reactions are grouped by the subsystem or pathway that their identifiers have in BiGG, VMH, KEGG or MetaCyc, so a group may be only a fragment of its pathway.

reaction | equation | compartment | EC | gene rule | PMID
rxn04723 | H2O + NAD + 3-Methylsalicylaldehyde <=> NADH + 2 H+ + 3-Methylsalicylate | cytosol | 1.2.1.- | 1423815_._3_._peg_._393 | -
(2-naphthyl)methanol:NAD+ oxidoreductase | NAD + (2-Naphthyl)methanol <=> NADH + H+ + 2-Naphthaldehyde | cytosol | 1.1.1.1 | 1423815_._3_._peg_._1372 or 1423815_._3_._peg_._1681 or 1423815_._3_._peg_._1792 or 1423815_._3_._peg_._1939 or 1423815_._3_._peg_._291 | -
rxn04737 | H2O + NAD + 2-Naphthaldehyde <=> NADH + 2 H+ + 2-Naphthoic acid | cytosol | 1.2.1.- | 1423815_._3_._peg_._393 | -
salicylaldehyde:NAD+ oxidoreductase | H2O + NAD + Salicylaldehyde <=> NADH + 2 H+ + SALC | cytosol | 1.2.1.-, 1.2.1.65 | 1423815_._3_._peg_._393 | -
1-hydroxymethylnaphthalene:NAD+ oxidoreductase | NAD + 1-Naphthalenemethanol <=> NADH + H+ + 1-Naphthaldehyde | cytosol | 1.1.1.1 | 1423815_._3_._peg_._1372 or 1423815_._3_._peg_._1681 or 1423815_._3_._peg_._1792 or 1423815_._3_._peg_._1939 or 1423815_._3_._peg_._291 | -
rxn04727 | H2O + NAD + 1-Naphthaldehyde <=> NADH + 2 H+ + 1-Naphthoic acid | cytosol | 1.2.1.- | 1423815_._3_._peg_._393 | -
rxn04744 | H2O + NAD + 4-Hydroxymethylsalicylaldehyde <=> NADH + 2 H+ + 4-Hydroxymethylsalicylate | cytosol | 1.2.1.- | 1423815_._3_._peg_._393 | -